A KEGG organism pathway
Organism: Acidithiobacillus ferrooxidans ATCC 23270 (Prokaryotes > Bacteria > other Pseudomonadota > Acidithiobacillus)
The steps and any description are KEGG's general ones. This genome's genes are matched to them by orthology.

Reactions:
- trans-Cinnamate => cis-3-(3-Carboxyethenyl)-3,5-cyclohexadiene-1,2-diol. trans-Cinnamate + Oxygen + NADH + H+ <=> cis-3-(3-Carboxyethenyl)-3,5-cyclohexadiene-1,2-diol + NAD+ (R06783, EC 1.14.12.19). Catalysed by 3-phenylpropionate/trans-cinnamate dioxygenase ferredoxin reductase component: AFE_0859.
- Phenol => 4-Hydroxybenzoate. 4-Hydroxybenzoate <=> Phenol + CO2 (R01238, EC 4.1.1.61). Catalysed by flavin prenyltransferase: AFE_0647.
- Phenylpropanoate => cis-3-(Carboxy-ethyl)-3,5-cyclo-hexadiene-1,2-diol. Phenylpropanoate + Oxygen + NADH + H+ <=> cis-3-(Carboxy-ethyl)-3,5-cyclo-hexadiene-1,2-diol + NAD+ (R06782, EC 1.14.12.19). Catalysed by 3-phenylpropionate/trans-cinnamate dioxygenase ferredoxin reductase component: AFE_0859.
- 1-Hydroxymethylnaphthalene => 1-Naphthaldehyde. 1-Hydroxymethylnaphthalene + NAD+ <=> 1-Naphthaldehyde + NADH + H+ (R06917, EC 1.1.1.1). Catalysed by S-(hydroxymethyl)glutathione dehydrogenase / alcohol dehydrogenase: AFE_0697; alcohol dehydrogenase, propanol-preferring: AFE_2088.
- (2-Naphthyl)methanol => 2-Naphthaldehyde. (2-Naphthyl)methanol + NAD+ <=> 2-Naphthaldehyde + NADH + H+ (R06927, EC 1.1.1.1). Catalysed by S-(hydroxymethyl)glutathione dehydrogenase / alcohol dehydrogenase: AFE_0697; alcohol dehydrogenase, propanol-preferring: AFE_2088.

This pathway is Degradation of aromatic compounds - Acidithiobacillus ferrooxidans ATCC 23270.
KEGG pathway afr01220
Class: Pathway map

Microorganisms are known to be capable of degrading diverse chemical substances including man-made chemicals in the environment that are mostly aromatic compounds. This diagram illustrates combination patterns of reaction modules for biodegradation of aromatic compounds, consisting of three main types of ring dihydroxylation modules, followed by meta- or ortho-cleavage modules, together with an optional preprocessing module for converting methyl group to carboxyl group on the aromatic ring.
